# 2-Oxocarboxylic acid metabolism - Sulfurihydrogenibium sp. YO3AOP1
KEGG pathway sul01210
Organism: Sulfurihydrogenibium sp. YO3AOP1 (Prokaryotes > Bacteria > Aquificota > Sulfurihydrogenibium)
Derived from the reference map by orthology, which does not show that the pathway is active here.
Class: Pathway map

## Valine/isoleucine biosynthesis, pyruvate => valine / 2-oxobutanoate => isoleucine (module M00019, complete in this genome)
1. Pyruvate => (S)-2-Acetolactate. (S)-2-Acetolactate + CO2 <=> 2 Pyruvate (R00226, EC 2.2.1.6). Catalysed by acetolactate synthase I/II/III large subunit: SYO3AOP1_0231; acetolactate synthase I/III small subunit: SYO3AOP1_0230.
2. (S)-2-Acetolactate <=> 3-Hydroxy-3-methyl-2-oxobutanoic acid (R05071, EC 1.1.1.86). Catalysed by ketol-acid reductoisomerase: SYO3AOP1_0228.
3. 3-Hydroxy-3-methyl-2-oxobutanoic acid => (R)-2,3-Dihydroxy-3-methylbutanoate. (R)-2,3-Dihydroxy-3-methylbutanoate + NADP+ <=> 3-Hydroxy-3-methyl-2-oxobutanoic acid + NADPH + H+ (R04440, EC 1.1.1.86). Catalysed by ketol-acid reductoisomerase: SYO3AOP1_0228.
Alternative to steps 2-3: (S)-2-Acetolactate => (R)-2,3-Dihydroxy-3-methylbutanoate. (R)-2,3-Dihydroxy-3-methylbutanoate + NADP+ <=> (S)-2-Acetolactate + NADPH + H+ (R04439, EC 1.1.1.86). Catalysed by ketol-acid reductoisomerase: SYO3AOP1_0228.
4. (R)-2,3-Dihydroxy-3-methylbutanoate => 3-Methyl-2-oxobutanoic acid. (R)-2,3-Dihydroxy-3-methylbutanoate <=> 3-Methyl-2-oxobutanoic acid + H2O (R04441, EC 4.2.1.9). Catalysed by dihydroxy-acid dehydratase: SYO3AOP1_1275.
5. 3-Methyl-2-oxobutanoic acid <=> L-Valine. L-Valine + 2-Oxoglutarate <=> 3-Methyl-2-oxobutanoic acid + L-Glutamate (R01214, EC 2.6.1.42). Catalysed by branched-chain amino acid aminotransferase: SYO3AOP1_1228.
6. New starting compound: 2-Oxobutanoate => (S)-2-Aceto-2-hydroxybutanoate. Pyruvate + 2-Oxobutanoate <=> (S)-2-Aceto-2-hydroxybutanoate + CO2 (R08648, EC 2.2.1.6). Catalysed by acetolactate synthase I/II/III large subunit: SYO3AOP1_0231; acetolactate synthase I/III small subunit: SYO3AOP1_0230.
7. (S)-2-Aceto-2-hydroxybutanoate <=> (R)-3-Hydroxy-3-methyl-2-oxopentanoate (R05069, EC 1.1.1.86). Catalysed by ketol-acid reductoisomerase: SYO3AOP1_0228.
8. (R)-3-Hydroxy-3-methyl-2-oxopentanoate => (R)-2,3-Dihydroxy-3-methylpentanoate. (R)-2,3-Dihydroxy-3-methylpentanoate + NADP+ <=> (R)-3-Hydroxy-3-methyl-2-oxopentanoate + NADPH + H+ (R05068, EC 1.1.1.86). Catalysed by ketol-acid reductoisomerase: SYO3AOP1_0228.
9. (R)-2,3-Dihydroxy-3-methylpentanoate => (S)-3-Methyl-2-oxopentanoic acid. (R)-2,3-Dihydroxy-3-methylpentanoate <=> (S)-3-Methyl-2-oxopentanoic acid + H2O (R05070, EC 4.2.1.9). Catalysed by dihydroxy-acid dehydratase: SYO3AOP1_1275.
10. (S)-3-Methyl-2-oxopentanoic acid <=> L-Isoleucine. L-Isoleucine + 2-Oxoglutarate <=> (S)-3-Methyl-2-oxopentanoic acid + L-Glutamate (R02199, EC 2.6.1.42). Catalysed by branched-chain amino acid aminotransferase: SYO3AOP1_1228.

## Citrate cycle, first carbon oxidation, oxaloacetate => 2-oxoglutarate (module M00010, complete in this genome)
1. Oxaloacetate + Acetyl-CoA => Citrate. Citrate + CoA <=> Acetyl-CoA + H2O + Oxaloacetate (R00351, EC 2.3.3.1). Catalysed by citrate synthase: SYO3AOP1_1202.
2. Citrate => Isocitrate. Citrate <=> cis-Aconitate + H2O (R01325, EC 4.2.1.3). Catalysed by aconitate hydratase 2 / 2-methylisocitrate dehydratase: SYO3AOP1_1305. Then: Isocitrate <=> cis-Aconitate + H2O (R01900, EC 4.2.1.3). Catalysed by aconitate hydratase 2 / 2-methylisocitrate dehydratase: SYO3AOP1_1305. Alternatively: Citrate <=> Isocitrate (R01324, EC 4.2.1.3). Catalysed by aconitate hydratase 2 / 2-methylisocitrate dehydratase: SYO3AOP1_1305.
3. Isocitrate => 2-Oxoglutarate. Isocitrate + NADP+ <=> Oxalosuccinate + NADPH + H+ (R01899, EC 1.1.1.42). Catalysed by isocitrate dehydrogenase: SYO3AOP1_0694. Then: Oxalosuccinate <=> 2-Oxoglutarate + CO2 (R00268, EC 1.1.1.42). Catalysed by isocitrate dehydrogenase: SYO3AOP1_0694. Alternatively: Isocitrate + NADP+ <=> 2-Oxoglutarate + CO2 + NADPH + H+ (R00267, EC 1.1.1.42). Catalysed by isocitrate dehydrogenase: SYO3AOP1_0694.

## Ornithine biosynthesis, glutamate => ornithine (module M00028, complete in this genome)
1. L-Glutamate => N-Acetyl-L-glutamate. Acetyl-CoA + L-Glutamate <=> CoA + N-Acetyl-L-glutamate (R00259, EC 2.3.1.1). Catalysed by amino-acid N-acetyltransferase: SYO3AOP1_0115; glutamate N-acetyltransferase / amino-acid N-acetyltransferase: SYO3AOP1_0775.
2. N-Acetyl-L-glutamate => N-Acetyl-L-glutamate 5-phosphate. ATP + N-Acetyl-L-glutamate <=> ADP + N-Acetyl-L-glutamate 5-phosphate (R02649, EC 2.7.2.8). Catalysed by acetylglutamate kinase: SYO3AOP1_0415.
3. N-Acetyl-L-glutamate 5-phosphate => N-Acetyl-L-glutamate 5-semialdehyde. N-Acetyl-L-glutamate 5-semialdehyde + Orthophosphate + NADP+ <=> N-Acetyl-L-glutamate 5-phosphate + NADPH + H+ (R03443, EC 1.2.1.38). Catalysed by N-acetyl-gamma-glutamyl-phosphate reductase: SYO3AOP1_1731.
4. N-Acetyl-L-glutamate 5-semialdehyde => N-Acetylornithine. N-Acetylornithine + 2-Oxoglutarate <=> N-Acetyl-L-glutamate 5-semialdehyde + L-Glutamate (R02283, EC 2.6.1.11). Catalysed by acetylornithine/N-succinyldiaminopimelate aminotransferase: SYO3AOP1_1094.
5. N-Acetylornithine => L-Ornithine. N-Acetylornithine + L-Glutamate <=> L-Ornithine + N-Acetyl-L-glutamate (R02282, EC 2.3.1.35). Catalysed by glutamate N-acetyltransferase / amino-acid N-acetyltransferase: SYO3AOP1_0775.

## Leucine biosynthesis, 2-oxoisovalerate => 2-oxoisocaproate (module M00432, complete in this genome)
1. 3-Methyl-2-oxobutanoic acid + Acetyl-CoA => alpha-Isopropylmalate. alpha-Isopropylmalate + CoA <=> Acetyl-CoA + 3-Methyl-2-oxobutanoic acid + H2O (R01213, EC 2.3.3.13). Catalysed by 2-isopropylmalate synthase: SYO3AOP1_1033, SYO3AOP1_1775.
2. alpha-Isopropylmalate => (2R,3S)-3-Isopropylmalate. alpha-Isopropylmalate <=> 2-Isopropylmaleate + H2O (R03968, EC 4.2.1.33). Catalysed by 3-isopropylmalate/(R)-2-methylmalate dehydratase large subunit: SYO3AOP1_0476; 3-isopropylmalate/(R)-2-methylmalate dehydratase small subunit: SYO3AOP1_0338. Then: (2R,3S)-3-Isopropylmalate <=> 2-Isopropylmaleate + H2O (R04001, EC 4.2.1.33). Catalysed by 3-isopropylmalate/(R)-2-methylmalate dehydratase large subunit: SYO3AOP1_0476; 3-isopropylmalate/(R)-2-methylmalate dehydratase small subunit: SYO3AOP1_0338.
3. (2R,3S)-3-Isopropylmalate => 4-Methyl-2-oxopentanoate. (2R,3S)-3-Isopropylmalate + NAD+ <=> (2S)-2-Isopropyl-3-oxosuccinate + NADH + H+ (R04426, EC 1.1.1.85). Catalysed by 3-isopropylmalate dehydrogenase: SYO3AOP1_0648. Then: 4-Methyl-2-oxopentanoate + CO2 <=> (2S)-2-Isopropyl-3-oxosuccinate (R01652). Non-enzymatic.

## Isoleucine biosynthesis, pyruvate => 2-oxobutanoate (module M00535, partly present)
1. Pyruvate => (R)-2-Methylmalate. Reaction R07399. No gene is listed for this step.
2. (R)-2-Methylmalate => 2-Methylmaleate. (R)-2-Methylmalate <=> 2-Methylmaleate + H2O (R03896, EC 4.2.1.35). Catalysed by 3-isopropylmalate/(R)-2-methylmalate dehydratase large subunit: SYO3AOP1_0476; 3-isopropylmalate/(R)-2-methylmalate dehydratase small subunit: SYO3AOP1_0338.
3. 2-Methylmaleate => D-erythro-3-Methylmalate. 2-Methylmaleate + H2O <=> D-erythro-3-Methylmalate (R03898, EC 4.2.1.35). Catalysed by 3-isopropylmalate/(R)-2-methylmalate dehydratase large subunit: SYO3AOP1_0476; 3-isopropylmalate/(R)-2-methylmalate dehydratase small subunit: SYO3AOP1_0338.
4. D-erythro-3-Methylmalate => 2-Oxobutanoate. 2-Oxobutanoate + CO2 + NADH + H+ <=> D-erythro-3-Methylmalate + NAD+ (R00994, EC 1.1.1.85). Catalysed by 3-isopropylmalate dehydrogenase: SYO3AOP1_0648.

## Further reactions
L-Aspartate => 4-Phospho-L-aspartate. ATP + L-Aspartate <=> ADP + 4-Phospho-L-aspartate (R00480, EC 2.7.2.4). Catalysed by aspartate kinase: SYO3AOP1_1044.
4-Phospho-L-aspartate => L-Aspartate 4-semialdehyde. L-Aspartate 4-semialdehyde + Orthophosphate + NADP+ <=> 4-Phospho-L-aspartate + NADPH + H+ (R02291, EC 1.2.1.11). Catalysed by aspartate-semialdehyde dehydrogenase: SYO3AOP1_0687.
Links 2-Oxoglutarate + L-Phenylalanine and L-Glutamate + Phenylpyruvate. L-Phenylalanine + 2-Oxoglutarate <=> Phenylpyruvate + L-Glutamate (R00694, EC 2.6.1.1). Catalysed by aspartate aminotransferase: SYO3AOP1_0388.
Links 2-Oxoglutarate + L-Tyrosine and L-Glutamate + 3-(4-Hydroxyphenyl)pyruvate. L-Tyrosine + 2-Oxoglutarate <=> 3-(4-Hydroxyphenyl)pyruvate + L-Glutamate (R00734, EC 2.6.1.1). Catalysed by aspartate aminotransferase: SYO3AOP1_0388.
2-Oxoglutarate => Succinyl-CoA. 2 Reduced ferredoxin + Succinyl-CoA + CO2 + 2 H+ <=> 2 Oxidized ferredoxin + 2-Oxoglutarate + CoA (R01197, EC 1.2.7.11, 1.2.7.3). Catalysed by 2-oxoglutarate/2-oxoacid ferredoxin oxidoreductase subunit alpha: SYO3AOP1_0618; 2-oxoglutarate/2-oxoacid ferredoxin oxidoreductase subunit beta: SYO3AOP1_0617.
2-Oxoglutarate => Succinyl-CoA. 2-Oxoglutarate + CoA + NAD+ <=> Succinyl-CoA + CO2 + NADH + H+ (R08549, EC 1.2.1.105). Catalysed by dihydrolipoyl dehydrogenase: SYO3AOP1_0898.
2-Oxoadipate => Glutaryl-CoA. 2-Oxoadipate + CoA + NAD+ <=> Glutaryl-CoA + CO2 + NADH + H+ (R01933, EC 1.2.1.-). Catalysed by dihydrolipoyl dehydrogenase: SYO3AOP1_0898.
Pyruvate => Acetyl-CoA. Pyruvate + CoA + NAD+ <=> Acetyl-CoA + CO2 + NADH + H+ (R00209, EC 1.2.1.104). Catalysed by dihydrolipoyl dehydrogenase: SYO3AOP1_0898.
Pyruvate => Acetyl-CoA. 2 Reduced ferredoxin + Acetyl-CoA + CO2 + 2 H+ <=> 2 Oxidized ferredoxin + Pyruvate + CoA (R01196, EC 1.2.7.1, 1.2.7.11). Catalysed by pyruvate ferredoxin oxidoreductase alpha subunit: SYO3AOP1_0613; pyruvate ferredoxin oxidoreductase beta subunit: SYO3AOP1_0612; pyruvate ferredoxin oxidoreductase delta subunit: SYO3AOP1_0614; pyruvate ferredoxin oxidoreductase gamma subunit: SYO3AOP1_0615; 2-oxoglutarate/2-oxoacid ferredoxin oxidoreductase subunit alpha: SYO3AOP1_0618; 2-oxoglutarate/2-oxoacid ferredoxin oxidoreductase subunit beta: SYO3AOP1_0617.
3-Methyl-2-oxobutanoic acid => 2-Methylpropanoyl-CoA. 3-Methyl-2-oxobutanoic acid + CoA + NAD+ <=> 2-Methylpropanoyl-CoA + CO2 + NADH + H+ (R01210, EC 1.2.1.25). Catalysed by dihydrolipoyl dehydrogenase: SYO3AOP1_0898.
2-Oxobutanoate => Propanoyl-CoA. 2 Oxidized ferredoxin + 2-Oxobutanoate + CoA <=> 2 Reduced ferredoxin + Propanoyl-CoA + CO2 + 2 H+ (R01199, EC 1.2.7.1). Catalysed by pyruvate ferredoxin oxidoreductase alpha subunit: SYO3AOP1_0613; pyruvate ferredoxin oxidoreductase beta subunit: SYO3AOP1_0612; pyruvate ferredoxin oxidoreductase delta subunit: SYO3AOP1_0614; pyruvate ferredoxin oxidoreductase gamma subunit: SYO3AOP1_0615.
2-Oxobutanoate <=> (S)-2-Aminobutanoate. (S)-2-Aminobutanoate + 2-Oxoglutarate <=> 2-Oxobutanoate + L-Glutamate (R10991, EC 2.6.1.42). Catalysed by branched-chain amino acid aminotransferase: SYO3AOP1_1228.
(S)-3-Methyl-2-oxopentanoic acid => (S)-2-Methylbutanoyl-CoA. (S)-3-Methyl-2-oxopentanoic acid + CoA + NAD+ <=> (S)-2-Methylbutanoyl-CoA + CO2 + NADH + H+ (R03171, EC 1.2.1.25). Catalysed by dihydrolipoyl dehydrogenase: SYO3AOP1_0898.
Oxaloacetate <=> L-Aspartate. L-Aspartate + 2-Oxoglutarate <=> Oxaloacetate + L-Glutamate (R00355, EC 2.6.1.1). Catalysed by aspartate aminotransferase: SYO3AOP1_0388.
alpha-Isopropylmalate => (2R,3S)-3-Isopropylmalate. (2R,3S)-3-Isopropylmalate <=> alpha-Isopropylmalate (R10170, EC 4.2.1.33). Catalysed by 3-isopropylmalate/(R)-2-methylmalate dehydratase large subunit: SYO3AOP1_0476; 3-isopropylmalate/(R)-2-methylmalate dehydratase small subunit: SYO3AOP1_0338.
(2R,3S)-3-Isopropylmalate => 4-Methyl-2-oxopentanoate. (2R,3S)-3-Isopropylmalate + NAD+ <=> 4-Methyl-2-oxopentanoate + CO2 + NADH + H+ (R10052, EC 1.1.1.85). Catalysed by 3-isopropylmalate dehydrogenase: SYO3AOP1_0648.
4-Methyl-2-oxopentanoate <=> L-Leucine. L-Leucine + 2-Oxoglutarate <=> 4-Methyl-2-oxopentanoate + L-Glutamate (R01090, EC 2.6.1.42). Catalysed by branched-chain amino acid aminotransferase: SYO3AOP1_1228.
4-Methyl-2-oxopentanoate => 3-Methylbutanoyl-CoA. 4-Methyl-2-oxopentanoate + CoA + NAD+ <=> 3-Methylbutanoyl-CoA + CO2 + NADH + H+ (R01651, EC 1.2.1.25). Catalysed by dihydrolipoyl dehydrogenase: SYO3AOP1_0898.
2-(2'-Methylthio)ethylmalic acid <=> 3-(2'-Methylthio)ethylmalic acid (R08620, EC 4.2.1.170). Catalysed by 3-isopropylmalate/(R)-2-methylmalate dehydratase large subunit: SYO3AOP1_0476.
Links 2-Oxo-5-methylthiopentanoic acid and Homomethionine. 2-Oxo-5-methylthiopentanoic acid + L-Amino acid <=> Homomethionine + 2-Oxo acid (R08622, EC 2.6.1.-). Catalysed by branched-chain amino acid aminotransferase: SYO3AOP1_1228.
2-(3'-Methylthio)propylmalic acid <=> 3-(3'-Methylthio)propylmalic acid (R08624, EC 4.2.1.170). Catalysed by 3-isopropylmalate/(R)-2-methylmalate dehydratase large subunit: SYO3AOP1_0476.
Links 2-Oxo-6-methylthiohexanoic acid and Dihomomethionine. 2-Oxo-6-methylthiohexanoic acid + L-Amino acid <=> Dihomomethionine + 2-Oxo acid (R08626, EC 2.6.1.-). Catalysed by branched-chain amino acid aminotransferase: SYO3AOP1_1228.
2-(4'-Methylthio)butylmalic acid <=> 3-(4'-Methylthio)butylmalic acid (R08628, EC 4.2.1.170). Catalysed by 3-isopropylmalate/(R)-2-methylmalate dehydratase large subunit: SYO3AOP1_0476.
2-(5'-Methylthio)pentylmalic acid <=> 3-(5'-Methylthio)pentylmalic acid (R08634, EC 4.2.1.170). Catalysed by 3-isopropylmalate/(R)-2-methylmalate dehydratase large subunit: SYO3AOP1_0476.
2-(6'-Methylthio)hexylmalic acid <=> 3-(6'-Methylthio)hexylmalic acid (R08641, EC 4.2.1.170). Catalysed by 3-isopropylmalate/(R)-2-methylmalate dehydratase large subunit: SYO3AOP1_0476.
2-(7'-Methylthio)heptylmalic acid <=> 3-(7'-Methylthio)heptylmalic acid (R08645, EC 4.2.1.170). Catalysed by 3-isopropylmalate/(R)-2-methylmalate dehydratase large subunit: SYO3AOP1_0476.

## Modules complete in this genome
Valine/isoleucine biosynthesis, pyruvate => valine / 2-oxobutanoate => isoleucine (M00019)
Ornithine biosynthesis, glutamate => ornithine (M00028)
Citrate cycle, first carbon oxidation, oxaloacetate => 2-oxoglutarate (M00010)
Citrate cycle, second carbon oxidation, 2-oxoglutarate => oxaloacetate (M00011)
Leucine biosynthesis, 2-oxoisovalerate => 2-oxoisocaproate (M00432)
Pyruvate oxidation, pyruvate => acetyl-CoA (M00307)
